JX_bin_33_pep (JianfengLiu1/Biohydrogen_GEMs_iMeta): Transport, extracellular
Organism: an organism or community that the file does not name
11 reactions and 4 genes.
The model file names no subsystems; reactions are grouped by the subsystem or pathway that their identifiers have in BiGG, VMH, KEGG or MetaCyc, so a group may be only a fragment of its pathway.

reaction | equation | compartment | EC | gene rule | PMID
Acetaldehyde reversible transport | Acetaldehyde [extracellular space] <-> Acetaldehyde [cytosol] | several | - | none (spontaneous) | -
L arganine reversible transport via proton symport | L-Arginine [extracellular space] + H+ [extracellular space] -> L-Arginine [cytosol] + H+ [cytosol] | several | - | JX_bin_33_GM000592 | -
Benzoate transport (diffusion) | Benzoate [extracellular space] <-> Benzoate [cytosol] | several | - | none (spontaneous) | -
CO2 transporter via diffusion | CO2 [extracellular space] <-> CO2 [cytosol] | several | - | none (spontaneous) | -
Iron  II  transport | Fe2+ [extracellular space] -> Fe2+ [cytosol] | several | - | JX_bin_33_GM000052 | -
H2O transport via diffusion | H2O [extracellular space] <-> H2O [cytosol] | several | - | none (spontaneous) | -
Sodium proton antiporter  HNA is 11 | H+ [extracellular space] + Sodium [cytosol] -> H+ [cytosol] + Sodium [extracellular space] | several | - | JX_bin_33_GM001146 | -
Phosphate reversible transport via symport | H+ [extracellular space] + Phosphate [extracellular space] -> H+ [cytosol] + Phosphate [cytosol] | several | - | JX_bin_33_GM000520 | -
Putrescine/ornithine antiporter | Ornithine [cytosol] + Putrescine [extracellular space] <-> Ornithine [extracellular space] + Putrescine [cytosol] | several | - | - | -
Trehalose transport in via proton symporter | H+ [extracellular space] + Trehalose [extracellular space] -> H+ [cytosol] + Trehalose [cytosol] | several | - | - | -
Boundary reactions, extracellular space, both ways: Nicotinamide.